One subsystem of Model Exported from COBRA Toolbox (emilpaulitz/PCM), a genome-scale metabolic model of an organism or community that the file does not name: 10 reactions and 3 genes.

reaction | equation | compartment | EC | gene rule | PMID
ATP:dTDP phosphotransferase | Adenosine 5-triphosphate + H+, proton + dTDP + 0.0486281 prot_O49203 -> Adenosine 5-diphosphate + dTTP | chloroplast | 2.7.4.6 | At4g11010 | -
ATP:dTDP phosphotransferase (reversible) | Adenosine 5-diphosphate + dTTP + 0.00342846 prot_O49203 -> Adenosine 5-triphosphate + H+, proton + dTDP | chloroplast | 2.7.4.6 | At4g11010 | -
ATP:dTDP phosphotransferase | Adenosine 5-triphosphate + H+, proton + dTDP + 0.0487018 prot_Q8LAH8 -> Adenosine 5-diphosphate + dTTP | chloroplast | 2.7.4.6 | At4g23900 | -
ATP:dTDP phosphotransferase (reversible) | Adenosine 5-diphosphate + dTTP + 0.00343365 prot_Q8LAH8 -> Adenosine 5-triphosphate + H+, proton + dTDP | chloroplast | 2.7.4.6 | At4g23900 | -
ATP:dTDP phosphotransferase | Adenosine 5-triphosphate + H+, proton + dTDP + 0.0482804 prot_O64903 -> Adenosine 5-diphosphate + dTTP | chloroplast | 2.7.4.6 | At5g63310 | -
ATP:dTDP phosphotransferase (reversible) | Adenosine 5-diphosphate + dTTP + 0.00340394 prot_O64903 -> Adenosine 5-triphosphate + H+, proton + dTDP | chloroplast | 2.7.4.6 | At5g63310 | -
ATP:dTMP phosphotransferase | Adenosine 5-triphosphate + H+, proton + dTMP + 0.448197 prot_standard -> Adenosine 5-diphosphate + dTDP | chloroplast | 2.7.4.12, 2.7.4.9 | - | -
dUTP nucleotidohydrolase | H2O, water + H+, proton + dUTP + 0.448197 prot_standard -> Diphosphate, Pyrophosphate + dUMP | chloroplast | 3.6.1.23 | - | -
UTP:formate 2'-oxidoreductase | Formate + Uridine triphosphate + H+, proton + 0.448197 prot_standard -> H2O, water + dUTP + CO2, carbon dioxide | chloroplast | 1.1.98.6 | - | -
dCTP aminohydrolase | H2O, water + dCTP + 0.448197 prot_standard -> 3 H+, proton + dUTP + Ammonia | chloroplast | 3.5.4.13 | - | -

Genes: At4g11010, At4g23900, At5g63310

Subsystem: MetaCyc:pyrimidine deoxyribonucleotides de novo biosynthesis II